Pathway: Biosynthesis of cofactors - Mongoliitalea daihaiensis
KEGG pathway mda01240
Organism: Mongoliitalea daihaiensis (Prokaryotes > Bacteria > Bacteroidota > Mongoliitalea)
Derived from the reference map by orthology, which does not show that the pathway is active here.
Class: Pathway map

Heme biosynthesis, plants and bacteria, glutamate => heme (module M00121, complete in this genome)
Step 1: L-Glutamate => L-Glutamyl-tRNA(Glu). tRNA(Glu) + L-Glutamate + ATP <=> L-Glutamyl-tRNA(Glu) + Diphosphate + AMP (R05578, EC 6.1.1.17). Catalysed by glutamyl-tRNA synthetase: IPZ59_01885.
Step 2: L-Glutamyl-tRNA(Glu) => (S)-4-Amino-5-oxopentanoate. L-Glutamyl-tRNA(Glu) + NADPH + H+ <=> (S)-4-Amino-5-oxopentanoate + tRNA(Glu) + NADP+ (R04109, EC 1.2.1.70). Catalysed by glutamyl-tRNA reductase: IPZ59_10520.
Step 3: (S)-4-Amino-5-oxopentanoate => 5-Aminolevulinate. 5-Aminolevulinate <=> (S)-4-Amino-5-oxopentanoate (R02272, EC 5.4.3.8). Catalysed by glutamate-1-semialdehyde 2,1-aminomutase: hemL (IPZ59_18175).
Step 4: 5-Aminolevulinate => Porphobilinogen. 2 5-Aminolevulinate <=> Porphobilinogen + 2 H2O (R00036, EC 4.2.1.24). Catalysed by porphobilinogen synthase: hemB (IPZ59_07545).
Step 5: Porphobilinogen => Hydroxymethylbilane. 4 Porphobilinogen + H2O <=> Hydroxymethylbilane + 4 Ammonia (R00084, EC 2.5.1.61). Catalysed by hydroxymethylbilane synthase: hemC (IPZ59_01045).
Step 6: Hydroxymethylbilane => Uroporphyrinogen III. Hydroxymethylbilane <=> Uroporphyrinogen III + H2O (R03165, EC 4.2.1.75). Catalysed by uroporphyrinogen-III synthase: IPZ59_06565.
Step 7: Uroporphyrinogen III => Coproporphyrinogen III. Uroporphyrinogen III <=> Coproporphyrinogen III + 4 CO2 (R03197, EC 4.1.1.37). Catalysed by uroporphyrinogen decarboxylase: hemE (IPZ59_01170).
Step 8: Coproporphyrinogen III => Protoporphyrinogen IX. Coproporphyrinogen III + Oxygen <=> Protoporphyrinogen IX + 2 CO2 + 2 H2O (R03220, EC 1.3.3.3). Catalysed by coproporphyrinogen III oxidase: hemF (IPZ59_16060). Alternatively: Coproporphyrinogen III + 2 S-Adenosyl-L-methionine <=> Protoporphyrinogen IX + 2 CO2 + 2 L-Methionine + 2 5'-Deoxyadenosine (R06895, EC 1.3.98.3). Catalysed by oxygen-independent coproporphyrinogen III oxidase: hemN (IPZ59_09890).
Step 9: Protoporphyrinogen IX => Protoporphyrin. Protoporphyrinogen IX + 3 Quinone <=> Protoporphyrin + 3 Hydroquinone (R09489, EC 1.3.5.3). Catalysed by menaquinone-dependent protoporphyrinogen oxidase: hemG (IPZ59_19845). Alternatively: Protoporphyrinogen IX + 3 Acceptor <=> Protoporphyrin + 3 Reduced acceptor (R12605, EC 1.3.99.-). Catalysed by protoporphyrinogen IX oxidase: IPZ59_19785.
Step 10: Protoporphyrin => Heme. Protoporphyrin + Fe2+ <=> Heme + 2 H+ (R00310, EC 4.98.1.1). Catalysed by protoporphyrin/coproporphyrin ferrochelatase: hemH (IPZ59_06805).

Tetrahydrofolate biosynthesis, GTP => THF (module M00126, complete in this genome)
Step 1: GTP => Formamidopyrimidine nucleoside triphosphate. GTP + H2O <=> Formamidopyrimidine nucleoside triphosphate (R00428, EC 3.5.4.16). Catalysed by GTP cyclohydrolase IA: folE (IPZ59_18135).
Step 2: Formamidopyrimidine nucleoside triphosphate => 2,5-Diaminopyrimidine nucleoside triphosphate. Formamidopyrimidine nucleoside triphosphate + H2O <=> 2,5-Diaminopyrimidine nucleoside triphosphate + Formate (R05046, EC 3.5.4.16). Catalysed by GTP cyclohydrolase IA: folE.
Step 3: 2,5-Diaminopyrimidine nucleoside triphosphate <=> 2,5-Diamino-6-(5'-triphosphoryl-3',4'-trihydroxy-2'-oxopentyl)-amino-4-oxopyrimidine (R05048, EC 3.5.4.16). Catalysed by GTP cyclohydrolase IA: folE.
Step 4: 2,5-Diamino-6-(5'-triphosphoryl-3',4'-trihydroxy-2'-oxopentyl)-amino-4-oxopyrimidine => 7,8-Dihydroneopterin 3'-triphosphate. 7,8-Dihydroneopterin 3'-triphosphate + H2O <=> 2,5-Diamino-6-(5'-triphosphoryl-3',4'-trihydroxy-2'-oxopentyl)-amino-4-oxopyrimidine (R04639, EC 3.5.4.16). Catalysed by GTP cyclohydrolase IA: folE.
Step 5: 7,8-Dihydroneopterin 3'-triphosphate => Dihydroneopterin phosphate. Reaction R04638. No gene is listed for this step.
Step 6: Dihydroneopterin phosphate => 7,8-Dihydroneopterin. Reaction R04621. No gene is listed for this step.
- Alternative to steps 5-6: 7,8-Dihydroneopterin 3'-triphosphate => 7,8-Dihydroneopterin. 7,8-Dihydroneopterin 3'-triphosphate + 3 H2O <=> 7,8-Dihydroneopterin + 3 Orthophosphate (R04620, EC 3.1.3.1). Catalysed by alkaline phosphatase: IPZ59_11965; alkaline phosphatase D: IPZ59_00190.
Step 7: 7,8-Dihydroneopterin => 6-(Hydroxymethyl)-7,8-dihydropterin. 7,8-Dihydroneopterin <=> Glycolaldehyde + 6-(Hydroxymethyl)-7,8-dihydropterin (R03504, EC 4.1.2.25). Catalysed by 7,8-dihydroneopterin aldolase/epimerase/oxygenase: folB (IPZ59_18075).
Step 8: 6-(Hydroxymethyl)-7,8-dihydropterin => 6-Hydroxymethyl-7,8-dihydropterin diphosphate. ATP + 6-(Hydroxymethyl)-7,8-dihydropterin <=> AMP + 6-Hydroxymethyl-7,8-dihydropterin diphosphate (R03503, EC 2.7.6.3). Catalysed by 2-amino-4-hydroxy-6-hydroxymethyldihydropteridine diphosphokinase: folK (IPZ59_00750).
Step 9: From the product of step 7: 6-(Hydroxymethyl)-7,8-dihydropterin => Dihydropteroate. 6-(Hydroxymethyl)-7,8-dihydropterin + 4-Aminobenzoate <=> Dihydropteroate + H2O (R03066, EC 2.5.1.15). Catalysed by dihydropteroate synthase: folP (IPZ59_10570).
Step 10: From the product of step 8: 6-Hydroxymethyl-7,8-dihydropterin diphosphate => Dihydropteroate. 6-Hydroxymethyl-7,8-dihydropterin diphosphate + 4-Aminobenzoate <=> Diphosphate + Dihydropteroate (R03067, EC 2.5.1.15). Catalysed by dihydropteroate synthase: folP.
Step 11: Dihydropteroate => Dihydrofolate. ATP + Dihydropteroate + L-Glutamate <=> ADP + Orthophosphate + Dihydrofolate (R02237, EC 6.3.2.12, 6.3.2.17). Catalysed by dihydrofolate synthase / folylpolyglutamate synthase: IPZ59_15915.
Step 12: Dihydrofolate <=> Tetrahydrofolate. Tetrahydrofolate + NAD+ <=> Dihydrofolate + NADH + H+ (R00936, EC 1.5.1.3). Catalysed by dihydrofolate reductase: IPZ59_12925. Alternatively: Tetrahydrofolate + NADP+ <=> Dihydrofolate + NADPH + H+ (R00939, EC 1.5.1.3). Catalysed by dihydrofolate reductase: IPZ59_12925.

Pyrimidine ribonucleotide biosynthesis, UMP => UDP/UTP,CDP/CTP (module M00052, complete in this genome)
Step 1: UMP <=> UDP. ATP + UMP <=> ADP + UDP (R00158, EC 2.7.4.22). Catalysed by uridylate kinase: IPZ59_09610.
Step 2: UDP <=> UTP. ATP + UDP <=> ADP + UTP (R00156, EC 2.7.4.6). Catalysed by nucleoside-diphosphate kinase: IPZ59_06050.
Step 3: UTP => CTP. ATP + UTP + Ammonia <=> ADP + Orthophosphate + CTP (R00571, EC 6.3.4.2). Catalysed by CTP synthase: IPZ59_12640. Alternatively: ATP + UTP + L-Glutamine + H2O <=> ADP + Orthophosphate + CTP + L-Glutamate (R00573, EC 6.3.4.2). Catalysed by CTP synthase: IPZ59_12640.
Step 4: CTP <=> CDP. ATP + CDP <=> ADP + CTP (R00570, EC 2.7.4.6). Catalysed by nucleoside-diphosphate kinase: IPZ59_06050.

Coenzyme A biosynthesis, pantothenate => CoA (module M00120, complete in this genome)
Step 1: Pantothenate => D-4'-Phosphopantothenate. ATP + Pantothenate <=> ADP + D-4'-Phosphopantothenate (R03018, EC 2.7.1.33). Catalysed by type III pantothenate kinase: IPZ59_05700, IPZ59_07175.
Step 2: D-4'-Phosphopantothenate => (R)-4'-Phosphopantothenoyl-L-cysteine. CTP + D-4'-Phosphopantothenate + L-Cysteine <=> CMP + Diphosphate + (R)-4'-Phosphopantothenoyl-L-cysteine (R04231, EC 6.3.2.5). Catalysed by phosphopantothenoylcysteine decarboxylase / phosphopantothenate---cysteine ligase: coaBC (IPZ59_02330).
Step 3: (R)-4'-Phosphopantothenoyl-L-cysteine => Pantetheine 4'-phosphate. (R)-4'-Phosphopantothenoyl-L-cysteine <=> Pantetheine 4'-phosphate + CO2 (R03269, EC 4.1.1.36). Catalysed by phosphopantothenoylcysteine decarboxylase / phosphopantothenate---cysteine ligase: coaBC.
Step 4: Pantetheine 4'-phosphate => Dephospho-CoA. ATP + Pantetheine 4'-phosphate <=> Diphosphate + Dephospho-CoA (R03035, EC 2.7.7.3). Catalysed by pantetheine-phosphate adenylyltransferase: coaD (IPZ59_12120).
Step 5: Dephospho-CoA => CoA. ATP + Dephospho-CoA <=> ADP + CoA (R00130, EC 2.7.1.24). Catalysed by dephospho-CoA kinase: IPZ59_03160.

Adenine ribonucleotide biosynthesis, IMP => ADP,ATP (module M00049, complete in this genome)
Step 1: IMP => N6-(1,2-Dicarboxyethyl)-AMP. GTP + IMP + L-Aspartate <=> GDP + Orthophosphate + N6-(1,2-Dicarboxyethyl)-AMP (R01135, EC 6.3.4.4). Catalysed by adenylosuccinate synthase: IPZ59_10220.
Step 2: N6-(1,2-Dicarboxyethyl)-AMP => AMP. N6-(1,2-Dicarboxyethyl)-AMP <=> Fumarate + AMP (R01083, EC 4.3.2.2). Catalysed by adenylosuccinate lyase: purB (IPZ59_12550).
Step 3: AMP => ADP. ATP + AMP <=> 2 ADP (R00127, EC 2.7.4.3). Catalysed by adenylate kinase: IPZ59_02885.
Step 4: ADP => ATP. ATP + NDP <=> ADP + Nucleoside triphosphate (R00331, EC 2.7.4.6). Catalysed by nucleoside-diphosphate kinase: IPZ59_06050.

C1-unit interconversion, prokaryotes (module M00140, complete in this genome)
Step 1: Tetrahydrofolate => 5,10-Methylenetetrahydrofolate. 5,10-Methylenetetrahydrofolate + Glycine + H2O <=> Tetrahydrofolate + L-Serine (R00945, EC 2.1.2.1). Catalysed by glycine hydroxymethyltransferase: IPZ59_09445.
Step 2: 5,10-Methylenetetrahydrofolate <=> 5,10-Methenyltetrahydrofolate. 5,10-Methylenetetrahydrofolate + NADP+ <=> 5,10-Methenyltetrahydrofolate + NADPH (R01220, EC 1.5.1.5). Catalysed by methylenetetrahydrofolate dehydrogenase (NADP+) / methenyltetrahydrofolate cyclohydrolase: IPZ59_20035.
Step 3: 5,10-Methenyltetrahydrofolate <=> 10-Formyltetrahydrofolate. 5,10-Methenyltetrahydrofolate + H2O <=> 10-Formyltetrahydrofolate + H+ (R01655, EC 3.5.4.9). Catalysed by methylenetetrahydrofolate dehydrogenase (NADP+) / methenyltetrahydrofolate cyclohydrolase: IPZ59_20035.
Step 4: 10-Formyltetrahydrofolate => Tetrahydrofolate. Tetrahydrofolate + Formate + ATP <=> ADP + Orthophosphate + 10-Formyltetrahydrofolate (R00943, EC 6.3.4.3). Catalysed by formate--tetrahydrofolate ligase: IPZ59_12805.

Lipoic acid biosynthesis, plants and bacteria, octanoyl-ACP => dihydrolipoyl-E2/H (module M00881, complete in this genome)
Step 1: Octanoyl-[acp] => [Lipoyl-carrier protein E2]-N6-octanoyl-L-lysine. Octanoyl-[acp] + Lipoyl-carrier protein E2 <=> [Lipoyl-carrier protein E2]-N6-octanoyl-L-lysine + Acyl-carrier protein (R12427, EC 2.3.1.181). Catalysed by lipoyl(octanoyl) transferase: lipB (IPZ59_02060).
Step 2: [Lipoyl-carrier protein E2]-N6-octanoyl-L-lysine => Enzyme N6-(dihydrolipoyl)lysine. [Lipoyl-carrier protein E2]-N6-octanoyl-L-lysine + [Fe-S] cluster scaffold protein carrying a [4Fe-4S]2+ cluster + 2 S-Adenosyl-L-methionine + 2 Reduced [2Fe-2S] ferredoxin + 8 H+ <=> Enzyme N6-(dihydrolipoyl)lysine + [Fe-S] cluster scaffold protein + 2 Hydrogen sulfide + 4 Fe2+ + 2 L-Methionine + 2 5'-Deoxyadenosine + 2 Oxidized [2Fe-2S] ferredoxin (R12423, EC 2.8.1.8). Catalysed by lipoyl synthase: lipA (IPZ59_02820).
Step 3: From the substrate of step 1: Octanoyl-[acp] => [Glycine cleavage system H]-N6-octanoyl-L-lysine. Octanoyl-[acp] + Glycine cleavage system H <=> [Glycine cleavage system H]-N6-octanoyl-L-lysine + Acyl-carrier protein (R12428, EC 2.3.1.181). Catalysed by lipoyl(octanoyl) transferase: lipB.
Step 4: [Glycine cleavage system H]-N6-octanoyl-L-lysine => Dihydrolipoylprotein. [Glycine cleavage system H]-N6-octanoyl-L-lysine + [Fe-S] cluster scaffold protein carrying a [4Fe-4S]2+ cluster + 2 S-Adenosyl-L-methionine + 2 Reduced [2Fe-2S] ferredoxin + 8 H+ <=> Dihydrolipoylprotein + [Fe-S] cluster scaffold protein + 2 Hydrogen sulfide + 4 Fe2+ + 2 L-Methionine + 2 5'-Deoxyadenosine + 2 Oxidized [2Fe-2S] ferredoxin (R12424, EC 2.8.1.8). Catalysed by lipoyl synthase: lipA.

Riboflavin biosynthesis, plants and bacteria, GTP => riboflavin/FMN/FAD (module M00125, partly present)
Step 1: GTP => 2,5-Diamino-6-(5-phospho-D-ribosylamino)pyrimidin-4(3H)-one. GTP + 4 H2O <=> Formate + 2,5-Diamino-6-(5-phospho-D-ribosylamino)pyrimidin-4(3H)-one + 2 Orthophosphate (R00425, EC 3.5.4.25). Catalysed by 3,4-dihydroxy 2-butanone 4-phosphate synthase / GTP cyclohydrolase II: IPZ59_17360.
Step 2: 2,5-Diamino-6-(5-phospho-D-ribosylamino)pyrimidin-4(3H)-one => 5-Amino-6-(5'-phosphoribosylamino)uracil. 2,5-Diamino-6-(5-phospho-D-ribosylamino)pyrimidin-4(3H)-one + H2O <=> 5-Amino-6-(5'-phosphoribosylamino)uracil + Ammonia (R03459, EC 3.5.4.26). Catalysed by diaminohydroxyphosphoribosylaminopyrimidine deaminase / 5-amino-6-(5-phosphoribosylamino)uracil reductase: ribD (IPZ59_07115).
Step 3: 5-Amino-6-(5'-phosphoribosylamino)uracil => 5-Amino-6-(5'-phospho-D-ribitylamino)uracil. 5-Amino-6-(5'-phospho-D-ribitylamino)uracil + NADP+ <=> 5-Amino-6-(5'-phosphoribosylamino)uracil + NADPH + H+ (R03458, EC 1.1.1.193). Catalysed by diaminohydroxyphosphoribosylaminopyrimidine deaminase / 5-amino-6-(5-phosphoribosylamino)uracil reductase: ribD.
Step 4: 5-Amino-6-(5'-phospho-D-ribitylamino)uracil => 5-Amino-6-(1-D-ribitylamino)uracil. Reaction R07280. No gene is listed for this step.
Step 5: New starting compound: D-Ribulose 5-phosphate => L-3,4-Dihydroxybutan-2-one 4-phosphate. D-Ribulose 5-phosphate <=> L-3,4-Dihydroxybutan-2-one 4-phosphate + Formate (R07281, EC 4.1.99.12). Catalysed by 3,4-dihydroxy 2-butanone 4-phosphate synthase / GTP cyclohydrolase II: IPZ59_17360.
Step 6: 5-Amino-6-(1-D-ribitylamino)uracil + L-3,4-Dihydroxybutan-2-one 4-phosphate => 6,7-Dimethyl-8-(D-ribityl)lumazine. 5-Amino-6-(1-D-ribitylamino)uracil + L-3,4-Dihydroxybutan-2-one 4-phosphate <=> 6,7-Dimethyl-8-(D-ribityl)lumazine + 2 H2O + Orthophosphate (R04457, EC 2.5.1.78). Catalysed by 6,7-dimethyl-8-ribityllumazine synthase: IPZ59_07890.
Step 7: 6,7-Dimethyl-8-(D-ribityl)lumazine => Riboflavin. 2 6,7-Dimethyl-8-(D-ribityl)lumazine <=> Riboflavin + 5-Amino-6-(1-D-ribitylamino)uracil (R00066, EC 2.5.1.9). Catalysed by riboflavin synthase: IPZ59_16070.
Step 8: Riboflavin => FMN. ATP + Riboflavin <=> ADP + FMN (R00549, EC 2.7.1.26). Catalysed by riboflavin kinase / FMN adenylyltransferase: IPZ59_11645.
Step 9: FMN => FAD. ATP + FMN <=> Diphosphate + FAD (R00161, EC 2.7.7.2). Catalysed by riboflavin kinase / FMN adenylyltransferase: IPZ59_11645.

Menaquinone biosynthesis, chorismate (+ polyprenyl-PP) => menaquinol (module M00116, partly present)
Step 1: Chorismate <=> Isochorismate. Reaction R01717. No gene is listed for this step.
Step 2: Isochorismate => 2-Succinyl-5-enolpyruvyl-6-hydroxy-3-cyclohexene-1-carboxylate. Isochorismate + 2-Oxoglutarate <=> 2-Succinyl-5-enolpyruvyl-6-hydroxy-3-cyclohexene-1-carboxylate + CO2 (R08165, EC 2.2.1.9). Catalysed by 2-succinyl-5-enolpyruvyl-6-hydroxy-3-cyclohexene-1-carboxylate synthase: menD (IPZ59_10250).
Step 3: 2-Succinyl-5-enolpyruvyl-6-hydroxy-3-cyclohexene-1-carboxylate => (1R,6R)-6-Hydroxy-2-succinylcyclohexa-2,4-diene-1-carboxylate. Reaction R08166. No gene is listed for this step.
Step 4: (1R,6R)-6-Hydroxy-2-succinylcyclohexa-2,4-diene-1-carboxylate => 2-Succinylbenzoate. 2-Succinylbenzoate + H2O <=> (1R,6R)-6-Hydroxy-2-succinylcyclohexa-2,4-diene-1-carboxylate (R04031, EC 4.2.1.113). Catalysed by o-succinylbenzoate synthase: IPZ59_14710.
Step 5: 2-Succinylbenzoate => 2-Succinylbenzoyl-CoA. ATP + 2-Succinylbenzoate + CoA <=> AMP + Diphosphate + 2-Succinylbenzoyl-CoA (R04030, EC 6.2.1.26). Catalysed by o-succinylbenzoate---CoA ligase: IPZ59_17545.
Step 6: 2-Succinylbenzoyl-CoA => 1,4-Dihydroxy-2-naphthoyl-CoA. 2-Succinylbenzoyl-CoA <=> 1,4-Dihydroxy-2-naphthoyl-CoA + H2O (R07263, EC 4.1.3.36). Catalysed by naphthoate synthase: IPZ59_17540.
Step 7: 1,4-Dihydroxy-2-naphthoyl-CoA => 1,4-Dihydroxy-2-naphthoate. 1,4-Dihydroxy-2-naphthoyl-CoA + H2O <=> 1,4-Dihydroxy-2-naphthoate + CoA (R07262, EC 3.1.2.28). Catalysed by 1,4-dihydroxy-2-naphthoyl-CoA hydrolase: IPZ59_10260.
Step 8: 1,4-Dihydroxy-2-naphthoate + all-trans-Polyprenyl diphosphate => Demethylmenaquinol. all-trans-Polyprenyl diphosphate + 1,4-Dihydroxy-2-naphthoate <=> Demethylmenaquinol + Diphosphate + CO2 (R10757, EC 2.5.1.74). Catalysed by 1,4-dihydroxy-2-naphthoate polyprenyltransferase: IPZ59_11465.
Step 9: Demethylmenaquinol => Menaquinol. Demethylmenaquinol + S-Adenosyl-L-methionine <=> Menaquinol + S-Adenosyl-L-homocysteine (R09736, EC 2.1.1.163). Catalysed by demethylmenaquinone methyltransferase / 2-methoxy-6-polyprenyl-1,4-benzoquinol methylase: ubiE (IPZ59_08790).

Siroheme biosynthesis, glutamyl-tRNA => siroheme (module M00846, partly present)
Step 1: L-Glutamyl-tRNA(Glu) => (S)-4-Amino-5-oxopentanoate. Reaction R04109 (IPZ59_10520), as in step 2 of module M00121.
Step 2: (S)-4-Amino-5-oxopentanoate => 5-Aminolevulinate. Reaction R02272 (hemL), as in step 3 of module M00121.
Step 3: 5-Aminolevulinate => Porphobilinogen. Reaction R00036 (hemB), as in step 4 of module M00121.
Step 4: Porphobilinogen => Hydroxymethylbilane. Reaction R00084 (hemC), as in step 5 of module M00121.
Step 5: Hydroxymethylbilane => Uroporphyrinogen III. Reaction R03165 (IPZ59_06565), as in step 6 of module M00121.
Step 6: Uroporphyrinogen III => Precorrin 2. 2 S-Adenosyl-L-methionine + Uroporphyrinogen III <=> 2 S-Adenosyl-L-homocysteine + Precorrin 2 (R03194, EC 2.1.1.107). Catalysed by uroporphyrin-III C-methyltransferase: cobA (IPZ59_10080).
Step 7: Precorrin 2 => Sirohydrochlorin. Precorrin 2 + NAD+ <=> Sirohydrochlorin + NADH + H+ (R03947, EC 1.3.1.76). Catalysed by precorrin-2 dehydrogenase: IPZ59_10085.
Step 8: Sirohydrochlorin => Siroheme. Reaction R02864. No gene is listed for this step.

NAD biosynthesis, tryptophan => quinolinate => NAD (module M00912, partly present)
Step 1: L-Tryptophan => L-Formylkynurenine. L-Tryptophan + Oxygen <=> L-Formylkynurenine (R00678, EC 1.13.11.11). Catalysed by tryptophan 2,3-dioxygenase: IPZ59_16500.
Step 2: L-Formylkynurenine => L-Kynurenine. Reaction R01959. No gene is listed for this step.
Step 3: L-Kynurenine => 3-Hydroxy-L-kynurenine. L-Kynurenine + Oxygen + NADPH + H+ <=> 3-Hydroxy-L-kynurenine + NADP+ + H2O (R01960, EC 1.14.13.9). Catalysed by kynurenine 3-monooxygenase: IPZ59_05930.
Step 4: 3-Hydroxy-L-kynurenine => 3-Hydroxyanthranilate. 3-Hydroxy-L-kynurenine + H2O <=> 3-Hydroxyanthranilate + L-Alanine (R02668, EC 3.7.1.3). Catalysed by kynureninase: kynU (IPZ59_05925).
Step 5: 3-Hydroxyanthranilate => 2-Amino-3-carboxymuconate semialdehyde. 3-Hydroxyanthranilate + Oxygen <=> 2-Amino-3-carboxymuconate semialdehyde (R02665, EC 1.13.11.6). Catalysed by 3-hydroxyanthranilate 3,4-dioxygenase: IPZ59_05235.
Step 6: 2-Amino-3-carboxymuconate semialdehyde => Quinolinate. Quinolinate + H2O <=> 2-Amino-3-carboxymuconate semialdehyde (R04293). Non-enzymatic.
Step 7: Quinolinate => Nicotinate D-ribonucleotide. Nicotinate D-ribonucleotide + Diphosphate + CO2 <=> Quinolinate + 5-Phospho-alpha-D-ribose 1-diphosphate (R03348, EC 2.4.2.19). Catalysed by nicotinate-nucleotide pyrophosphorylase (carboxylating): nadC (IPZ59_07960).
Step 8: Nicotinate D-ribonucleotide => Deamino-NAD+. ATP + Nicotinate D-ribonucleotide <=> Diphosphate + Deamino-NAD+ (R03005, EC 2.7.7.18). Catalysed by nicotinate-nucleotide adenylyltransferase: IPZ59_02510.
Step 9: Deamino-NAD+ => NAD+. ATP + Deamino-NAD+ + L-Glutamine + H2O <=> AMP + Diphosphate + NAD+ + L-Glutamate (R00257, EC 6.3.5.1). Catalysed by NAD+ synthase (glutamine-hydrolysing): nadE (IPZ59_17680).

De novo pyrimidine biosynthesis, glutamine (+ PRPP) => UMP (module M00051, partly present)
Step 1: L-Glutamine => Carbamoyl phosphate. 2 ATP + L-Glutamine + HCO3- + H2O <=> 2 ADP + Orthophosphate + L-Glutamate + Carbamoyl phosphate (R00575, EC 6.3.5.5). Catalysed by carbamoyl-phosphate synthase large subunit: carB (IPZ59_02720); carbamoyl-phosphate synthase small subunit: carA (IPZ59_09285).
Step 2: Carbamoyl phosphate => N-Carbamoyl-L-aspartate. Carbamoyl phosphate + L-Aspartate <=> Orthophosphate + N-Carbamoyl-L-aspartate (R01397, EC 2.1.3.2). Catalysed by aspartate carbamoyltransferase catalytic subunit: IPZ59_07355.
Step 3: N-Carbamoyl-L-aspartate => (S)-Dihydroorotate. (S)-Dihydroorotate + H2O <=> N-Carbamoyl-L-aspartate (R01993, EC 3.5.2.3). Catalysed by dihydroorotase: IPZ59_08565, IPZ59_08605.
Step 4: (S)-Dihydroorotate => Orotate. (S)-Dihydroorotate + Quinone <=> Orotate + Hydroquinone (R01868, EC 1.3.5.2). Catalysed by dihydroorotate dehydrogenase: IPZ59_03030.
Step 5: Orotate + 5-Phospho-alpha-D-ribose 1-diphosphate => Orotidine 5'-phosphate. Orotidine 5'-phosphate + Diphosphate <=> Orotate + 5-Phospho-alpha-D-ribose 1-diphosphate (R01870, EC 2.4.2.10). Catalysed by orotate phosphoribosyltransferase: IPZ59_12110.
Step 6: Orotidine 5'-phosphate => UMP. Orotidine 5'-phosphate <=> UMP + CO2 (R00965, EC 4.1.1.23). Catalysed by orotidine-5'-phosphate decarboxylase: pyrF (IPZ59_03050).

Pimeloyl-ACP biosynthesis, BioC-BioH pathway, malonyl-ACP => pimeloyl-ACP (module M00572, partly present)
Step 1: Malonyl-[acyl-carrier protein] => Malonyl-[acp] methyl ester. Reaction R09543. No gene is listed for this step.
Step 2: Malonyl-[acp] methyl ester => 3-Ketoglutaryl-[acp] methyl ester. Malonyl-[acp] methyl ester + Malonyl-[acyl-carrier protein] <=> 3-Ketoglutaryl-[acp] methyl ester + CO2 + Acyl-carrier protein (R10115, EC 2.3.1.179). Catalysed by 3-oxoacyl-[acyl-carrier-protein] synthase II: fabF (IPZ59_17670).
Step 3: 3-Ketoglutaryl-[acp] methyl ester => 3-Hydroxyglutaryl-[acp] methyl ester. 3-Ketoglutaryl-[acp] methyl ester + NADPH + H+ <=> 3-Hydroxyglutaryl-[acp] methyl ester + NADP+ (R10116, EC 1.1.1.100). Catalysed by 3-oxoacyl-[acyl-carrier protein] reductase: fabG (IPZ59_01520), IPZ59_05680.
Step 4: 3-Hydroxyglutaryl-[acp] methyl ester => Enoylglutaryl-[acp] methyl ester. Reaction R10117. No gene is listed for this step.
Step 5: Enoylglutaryl-[acp] methyl ester => Glutaryl-[acp] methyl ester. Enoylglutaryl-[acp] methyl ester + NADPH + H+ <=> Glutaryl-[acp] methyl ester + NADP+ (R10118, EC 1.3.1.10). Catalysed by enoyl-[acyl-carrier protein] reductase I: IPZ59_02345.
Step 6: Glutaryl-[acp] methyl ester => 3-Ketopimeloyl-[acp] methyl ester. Glutaryl-[acp] methyl ester + Malonyl-[acyl-carrier protein] <=> 3-Ketopimeloyl-[acp] methyl ester + CO2 + Acyl-carrier protein (R10119, EC 2.3.1.179). Catalysed by 3-oxoacyl-[acyl-carrier-protein] synthase II: fabF.
Step 7: 3-Ketopimeloyl-[acp] methyl ester => 3-Hydroxypimeloyl-[acp] methyl ester. 3-Ketopimeloyl-[acp] methyl ester + NADPH + H+ <=> 3-Hydroxypimeloyl-[acp] methyl ester + NADP+ (R10120, EC 1.1.1.100). Catalysed by 3-oxoacyl-[acyl-carrier protein] reductase: fabG, IPZ59_05680.
Step 8: 3-Hydroxypimeloyl-[acp] methyl ester => Enoylpimeloyl-[acp] methyl ester. Reaction R10121. No gene is listed for this step.
Step 9: Enoylpimeloyl-[acp] methyl ester => Pimeloyl-[acyl-carrier protein] methyl ester. Enoylpimeloyl-[acp] methyl ester + NADPH + H+ <=> Pimeloyl-[acyl-carrier protein] methyl ester + NADP+ (R10122, EC 1.3.1.10). Catalysed by enoyl-[acyl-carrier protein] reductase I: IPZ59_02345.
Step 10: Pimeloyl-[acyl-carrier protein] methyl ester => Pimeloyl-[acyl-carrier protein]. Reaction R09725. No gene is listed for this step.

Pantothenate biosynthesis, valine/L-aspartate => pantothenate (module M00119, partly present)
Step 1: L-Valine <=> 3-Methyl-2-oxobutanoic acid. L-Valine + 2-Oxoglutarate <=> 3-Methyl-2-oxobutanoic acid + L-Glutamate (R01214, EC 2.6.1.42). Catalysed by branched-chain amino acid aminotransferase: IPZ59_10935, IPZ59_18570.
Step 2: 3-Methyl-2-oxobutanoic acid => 2-Dehydropantoate. 5,10-Methylenetetrahydrofolate + 3-Methyl-2-oxobutanoic acid + H2O <=> Tetrahydrofolate + 2-Dehydropantoate (R01226, EC 2.1.2.11). Catalysed by 3-methyl-2-oxobutanoate hydroxymethyltransferase: panB (IPZ59_08720).
Step 3: 2-Dehydropantoate => (R)-Pantoate. Reaction R02472. No gene is listed for this step.
Step 4: New starting compound: L-Aspartate => beta-Alanine. L-Aspartate <=> beta-Alanine + CO2 (R00489, EC 4.1.1.11). Catalysed by aspartate 1-decarboxylase: IPZ59_06485; tyrosine decarboxylase / aspartate 1-decarboxylase: IPZ59_03945.
Step 5: (R)-Pantoate + beta-Alanine => Pantothenate. ATP + (R)-Pantoate + beta-Alanine <=> AMP + Diphosphate + Pantothenate (R02473, EC 6.3.2.1). Catalysed by pantoate--beta-alanine ligase: IPZ59_06480.

Coenzyme M biosynthesis (module M00358, partly present)
Step 1: Phosphoenolpyruvate => (2R)-O-Phospho-3-sulfolactate. (2R)-O-Phospho-3-sulfolactate <=> Sulfite + Phosphoenolpyruvate (R07476, EC 4.4.1.19). Catalysed by phosphosulfolactate synthase: IPZ59_03960.
Step 2: (2R)-O-Phospho-3-sulfolactate => (2R)-3-Sulfolactate. (2R)-O-Phospho-3-sulfolactate + H2O <=> (2R)-3-Sulfolactate + Orthophosphate (R05789, EC 3.1.3.71). Catalysed by 2-phosphosulfolactate phosphatase: IPZ59_10960.
Step 3: (2R)-3-Sulfolactate => 3-Sulfopyruvate. (2R)-3-Sulfolactate + NAD+ <=> 3-Sulfopyruvate + NADH + H+ (R07136, EC 1.1.1.337). Catalysed by L-2-hydroxycarboxylate dehydrogenase (NAD+): IPZ59_00985.
Step 4: 3-Sulfopyruvate => Sulfoacetaldehyde. Reaction R05774. No gene is listed for this step.
Step 5: Sulfoacetaldehyde => Coenzyme M. Reaction R09153. No gene is listed for this step.

Thiamine biosynthesis, archaea, AIR (+ NAD+) => TMP/TPP (module M00896, partly present)
Step 1: Glycine + NAD+ => ADP-5-ethyl-4-methylthiazole-2-carboxylate. Reaction R12026. No gene is listed for this step.
Step 2: ADP-5-ethyl-4-methylthiazole-2-carboxylate => 2-(2-Carboxy-4-methylthiazol-5-yl)ethyl phosphate. Reaction R10711. No gene is listed for this step.
Step 3: New starting compound: Aminoimidazole ribotide => 4-Amino-2-methyl-5-(phosphooxymethyl)pyrimidine. Reaction R03472. No gene is listed for this step.
Step 4: 4-Amino-2-methyl-5-(phosphooxymethyl)pyrimidine => 4-Amino-5-hydroxymethyl-2-methylpyrimidine diphosphate. ATP + 4-Amino-2-methyl-5-(phosphooxymethyl)pyrimidine <=> ADP + 4-Amino-5-hydroxymethyl-2-methylpyrimidine diphosphate (R04509, EC 2.7.4.7). Catalysed by hydroxymethylpyrimidine/phosphomethylpyrimidine kinase: thiD (IPZ59_06110).
Step 5: 4-Amino-5-hydroxymethyl-2-methylpyrimidine diphosphate + 2-(2-Carboxy-4-methylthiazol-5-yl)ethyl phosphate => Thiamin monophosphate. 4-Amino-5-hydroxymethyl-2-methylpyrimidine diphosphate + 2-(2-Carboxy-4-methylthiazol-5-yl)ethyl phosphate <=> Thiamin monophosphate + Diphosphate + CO2 (R10712, EC 2.5.1.3). Catalysed by thiamine-phosphate pyrophosphorylase: thiE (IPZ59_06115).
Step 6: Thiamin monophosphate => Thiamin diphosphate. ATP + Thiamin monophosphate <=> ADP + Thiamin diphosphate (R00617, EC 2.7.4.16). Catalysed by thiamine-monophosphate kinase: thiL (IPZ59_17790).

Further reactions
- 2-Methoxy-6-all-trans-polyprenyl-1,4-benzoquinol => 5-Methoxy-2-methyl-3-(all-trans-polyprenyl)benzene-1,4-diol. S-Adenosyl-L-methionine + 2-Methoxy-6-all-trans-polyprenyl-1,4-benzoquinol <=> S-Adenosyl-L-homocysteine + 5-Methoxy-2-methyl-3-(all-trans-polyprenyl)benzene-1,4-diol (R09737, EC 2.1.1.201). Catalysed by demethylmenaquinone methyltransferase / 2-methoxy-6-polyprenyl-1,4-benzoquinol methylase: ubiE.
- Cob(II)yrinate a,c diamide => Adenosyl cobyrinate a,c diamide. 2 ATP + 2 Cob(II)yrinate a,c diamide + [Reduced NADPH---hemoprotein reductase] <=> 2 Triphosphate + 2 Adenosyl cobyrinate a,c diamide + [Oxidized NADPH---hemoprotein reductase] (R12184, EC 2.5.1.17). Catalysed by cob(I)alamin adenosyltransferase: IPZ59_18575.
- Coproporphyrin III => Fe-coproporphyrin III. Fe-coproporphyrin III + 2 H+ <=> Coproporphyrin III + Fe2+ (R11329, EC 4.99.1.9). Catalysed by protoporphyrin/coproporphyrin ferrochelatase: hemH.
- UDP-glucose => UDP-glucuronate. UDP-glucose + H2O + 2 NAD+ <=> UDP-glucuronate + 2 NADH + 2 H+ (R00286, EC 1.1.1.22). Catalysed by UDPglucose 6-dehydrogenase: IPZ59_11070.
- D-Glucuronate => L-Gulonate. L-Gulonate + NADP+ <=> D-Glucuronate + NADPH + H+ (R01481, EC 1.1.1.2). Catalysed by alcohol dehydrogenase (NADP+): IPZ59_15195.
- L-Gulonate => L-Gulono-1,4-lactone. L-Gulono-1,4-lactone + H2O <=> L-Gulonate (R02933, EC 3.1.1.17). Catalysed by gluconolactonase: IPZ59_04585.
- 3-Amino-2-oxopropyl phosphate => Pyridoxine phosphate. 3-Amino-2-oxopropyl phosphate + 1-Deoxy-D-xylulose 5-phosphate <=> Pyridoxine phosphate + Orthophosphate + 2 H2O (R05838, EC 2.6.99.2). Catalysed by pyridoxine 5-phosphate synthase: IPZ59_06665.
- Pyridoxine phosphate => Pyridoxal phosphate. Pyridoxine phosphate + Oxygen <=> Hydrogen peroxide + Pyridoxal phosphate (R00278, EC 1.4.3.5). Catalysed by pyridoxamine 5'-phosphate oxidase: IPZ59_02220, pdxH (IPZ59_14870).
- Thiamin monophosphate => Thiamine. Thiamin monophosphate + H2O <=> Thiamine + Orthophosphate (R02135, EC 3.1.3.1). Catalysed by alkaline phosphatase: IPZ59_11965.
- Pimeloyl-[acyl-carrier protein] => 8-Amino-7-oxononanoate. Pimeloyl-[acyl-carrier protein] + L-Alanine <=> 8-Amino-7-oxononanoate + Acyl-carrier protein + CO2 (R10124, EC 2.3.1.47). Catalysed by 8-amino-7-oxononanoate synthase: IPZ59_04075.
- Pimeloyl-CoA => 8-Amino-7-oxononanoate. Pimeloyl-CoA + L-Alanine <=> 8-Amino-7-oxononanoate + CoA + CO2 (R03210, EC 2.3.1.47). Catalysed by 8-amino-7-oxononanoate synthase: IPZ59_04075.
- L-Tyrosine => Tyramine. L-Tyrosine <=> Tyramine + CO2 (R00736, EC 4.1.1.25). Catalysed by tyrosine decarboxylase / aspartate 1-decarboxylase: IPZ59_03945.
- GTP => (8S)-3',8-Cyclo-7,8-dihydroguanosine 5'-triphosphate. GTP + S-Adenosyl-L-methionine + Reduced acceptor <=> (8S)-3',8-Cyclo-7,8-dihydroguanosine 5'-triphosphate + 5'-Deoxyadenosine + L-Methionine + Acceptor (R09394, EC 4.1.99.22). Catalysed by GTP 3',8-cyclase: moaA (IPZ59_12200).
- Precursor Z => Molybdopterin. Precursor Z + 2 Thiocarboxy-[sulfur-carrier protein] <=> Molybdopterin + 2 Sulfur-carrier protein (R09395, EC 2.8.1.12). Catalysed by molybdopterin synthase catalytic subunit: IPZ59_12170.
- Adenylated molybdopterin => Molybdoenzyme molybdenum cofactor. Adenylated molybdopterin + Molybdate <=> Molybdoenzyme molybdenum cofactor + AMP + H2O (R09735, EC 2.10.1.1). Catalysed by molybdopterin molybdotransferase: IPZ59_12195.
- 3-Aminopropanal => beta-Alanine. 3-Aminopropanal + NAD+ + H2O <=> beta-Alanine + NADH + H+ (R00904, EC 1.2.1.3). Catalysed by aldehyde dehydrogenase (NAD+): IPZ59_03700.
- Chorismate => 4-Amino-4-deoxychorismate. Chorismate + L-Glutamine <=> 4-Amino-4-deoxychorismate + L-Glutamate (R01716, EC 2.6.1.85). Catalysed by para-aminobenzoate synthetase component I: IPZ59_11370.
- Phylloquinone => Phylloquinol. Phylloquinone + NADH + H+ <=> Phylloquinol + NAD+ (R03816, EC 1.6.5.2). Catalysed by NAD(P)H dehydrogenase (quinone): IPZ59_12470.
- Heme => Heme O. Heme + H2O + trans,trans-Farnesyl diphosphate <=> Heme O + Diphosphate (R07411, EC 2.5.1.141). Catalysed by heme o synthase: cyoE (IPZ59_09800).
- Heme O => Heme A. Heme O + H2O + 2 Acceptor <=> Heme A + 2 Reduced acceptor (R07412, EC 1.17.99.9). Catalysed by heme a synthase: IPZ59_09795.
- GTP => 7,8-Dihydroneopterin 3'-triphosphate. GTP + H2O <=> 7,8-Dihydroneopterin 3'-triphosphate + Formate (R00424, EC 3.5.4.16). Catalysed by GTP cyclohydrolase IA: folE.
- 7,8-Dihydroneopterin 3'-triphosphate => 6-Pyruvoyltetrahydropterin. 7,8-Dihydroneopterin 3'-triphosphate <=> 6-Pyruvoyltetrahydropterin + Triphosphate (R04286, EC 4.2.3.12). Catalysed by 6-pyruvoyltetrahydropterin/6-carboxytetrahydropterin synthase: IPZ59_00770, IPZ59_18130.
- 4-Methyl-5-(2-phosphooxyethyl)thiazole + 4-Amino-5-hydroxymethyl-2-methylpyrimidine diphosphate => Thiamin monophosphate. 4-Amino-5-hydroxymethyl-2-methylpyrimidine diphosphate + 4-Methyl-5-(2-phosphooxyethyl)thiazole <=> Diphosphate + Thiamin monophosphate (R03223, EC 2.5.1.3). Catalysed by thiamine-phosphate pyrophosphorylase: thiE.
- Menaquinone => Menaquinol. Menaquinone + H+ + NADH <=> Menaquinol + NAD+ (R02964, EC 1.6.5.2). Catalysed by NAD(P)H dehydrogenase (quinone): IPZ59_12470.
- NAD+ => NADP+. ATP + NAD+ <=> ADP + NADP+ (R00104, EC 2.7.1.23). Catalysed by NAD+ kinase: IPZ59_06690.
- Dihydrofolate <=> Folate. Dihydrofolate + NAD+ <=> Folate + NADH + H+ (R02235, EC 1.5.1.3). Catalysed by dihydrofolate reductase: IPZ59_12925.
- Folate => Tetrahydrofolate. Tetrahydrofolate + 2 NAD+ <=> Folate + 2 NADH + 2 H+ (R00937, EC 1.5.1.3). Catalysed by dihydrofolate reductase: IPZ59_12925.
- Tetrahydrofolate <=> THF-L-glutamate. ATP + Tetrahydrofolate + L-Glutamate <=> ADP + Orthophosphate + THF-L-glutamate (R00942, EC 6.3.2.17). Catalysed by dihydrofolate synthase / folylpolyglutamate synthase: IPZ59_15915.
- Folate => Tetrahydrofolate. Tetrahydrofolate + 2 NADP+ <=> Folate + 2 NADPH + 2 H+ (R00940, EC 1.5.1.3). Catalysed by dihydrofolate reductase: IPZ59_12925.
- Dihydrofolate <=> Folate. Dihydrofolate + NADP+ <=> Folate + NADPH + H+ (R02236, EC 1.5.1.3). Catalysed by dihydrofolate reductase: IPZ59_12925.
- UDP-glucuronate <=> UDP-D-galacturonate (R01385, EC 5.1.3.6). Catalysed by UDP-glucuronate 4-epimerase: IPZ59_12100.
- Thiamine => 5-(2-Hydroxyethyl)-4-methylthiazole + 4-Amino-5-hydroxymethyl-2-methylpyrimidine. Thiamine + H2O <=> 4-Amino-5-hydroxymethyl-2-methylpyrimidine + 5-(2-Hydroxyethyl)-4-methylthiazole + H+ (R02133, EC 3.5.99.2). Catalysed by thiaminase (transcriptional activator TenA): tenA (IPZ59_06105).
- 4-Amino-5-hydroxymethyl-2-methylpyrimidine => 4-Amino-2-methyl-5-(phosphooxymethyl)pyrimidine. ATP + 4-Amino-5-hydroxymethyl-2-methylpyrimidine <=> ADP + 4-Amino-2-methyl-5-(phosphooxymethyl)pyrimidine (R03471, EC 2.7.1.49). Catalysed by hydroxymethylpyrimidine/phosphomethylpyrimidine kinase: thiD.
- 5-(2-Hydroxyethyl)-4-methylthiazole => 4-Methyl-5-(2-phosphooxyethyl)thiazole. ATP + 5-(2-Hydroxyethyl)-4-methylthiazole <=> ADP + 4-Methyl-5-(2-phosphooxyethyl)thiazole (R04448, EC 2.7.1.50). Catalysed by hydroxyethylthiazole kinase: thiM (IPZ59_06120).
- Enzyme N6-(dihydrolipoyl)lysine <=> Enzyme N6-(lipoyl)lysine. Enzyme N6-(dihydrolipoyl)lysine + NAD+ <=> Enzyme N6-(lipoyl)lysine + NADH + H+ (R07618, EC 1.8.1.4). Catalysed by dihydrolipoyl dehydrogenase: lpdA (IPZ59_07860), lpdA (IPZ59_09575).
- L-Methionine => S-Adenosyl-L-methionine. Orthophosphate + Diphosphate + S-Adenosyl-L-methionine <=> ATP + L-Methionine + H2O (R00177, EC 2.5.1.6). Catalysed by S-adenosylmethionine synthetase: IPZ59_07680.
- Nicotinamide => Nicotinate. Nicotinamide + H2O <=> Nicotinate + Ammonia (R01268, EC 3.5.1.19). Catalysed by nicotinamidase/pyrazinamidase: pncA (IPZ59_16330).
- Nicotinate => Nicotinate D-ribonucleotide. Nicotinate D-ribonucleotide + Diphosphate + ADP + Orthophosphate <=> Nicotinate + 5-Phospho-alpha-D-ribose 1-diphosphate + ATP + H2O + H+ (R01724, EC 6.3.4.21). Catalysed by nicotinate phosphoribosyltransferase: IPZ59_16340.
- Cob(I)alamin => Cobamide coenzyme. ATP + Cob(I)alamin <=> Triphosphate + Cobamide coenzyme (R01492, EC 2.5.1.17). Catalysed by cob(I)alamin adenosyltransferase: IPZ59_18575.
- 3-(4-Hydroxyphenyl)pyruvate => Homogentisate. 3-(4-Hydroxyphenyl)pyruvate + Oxygen <=> Homogentisate + CO2 (R02521, EC 1.13.11.27). Catalysed by 4-hydroxyphenylpyruvate dioxygenase: hppD (IPZ59_14070).
- L-Cysteine => [Enzyme]-S-sulfanylcysteine. [Enzyme]-cysteine + L-Cysteine <=> [Enzyme]-S-sulfanylcysteine + L-Alanine (R07460, EC 2.8.1.7). Catalysed by cysteine desulfurase: IPZ59_04435, IPZ59_15215.
- 7,8-Dihydrobiopterin => Tetrahydrobiopterin. Tetrahydrobiopterin + NADP+ <=> 7,8-Dihydrobiopterin + NADPH + H+ (R11765, EC 1.5.1.3). Catalysed by dihydrofolate reductase: IPZ59_12925.
- THF-polyglutamate <=> THF-polyglutamate. ATP + THF-polyglutamate(n) + L-Glutamate <=> ADP + Orthophosphate + THF-polyglutamate(n+1) (R04241, EC 6.3.2.17). Catalysed by dihydrofolate synthase / folylpolyglutamate synthase: IPZ59_15915.

Modules complete in this genome
- Tetrahydrofolate biosynthesis, GTP => THF (M00126)
- Adenine ribonucleotide biosynthesis, IMP => ADP,ATP (M00049)
- Pyrimidine ribonucleotide biosynthesis, UMP => UDP/UTP,CDP/CTP (M00052)
- C1-unit interconversion, prokaryotes (M00140)
- Coenzyme A biosynthesis, pantothenate => CoA (M00120)
- Heme biosynthesis, plants and bacteria, glutamate => heme (M00121)
- Lipoic acid biosynthesis, plants and bacteria, octanoyl-ACP => dihydrolipoyl-E2/H (M00881)
